Transport in Providencia sneebia DSM 19967
Subsystem of EMBL GEMs Providencia sneebia DSM 19967, a genome-scale metabolic model of Providencia sneebia DSM 19967. It holds 79 reactions and 90 genes.
The model file names no subsystems; reactions are grouped by the subsystem or pathway that their identifiers have in BiGG, VMH, KEGG or MetaCyc, so a group may be only a fragment of its pathway.

- H+ [extracellular space] + 2-Phosphoglycolate [extracellular space] ⇌ 2-Phosphoglycolate [cytosol] + H+ [cytosol]. 2 Phosphoglycolate transport inout via proton symport, no gene assigned.
- 4-Hydroxy-L-threonine [extracellular space] ⇌ 4-Hydroxy-L-threonine [periplasm]. 4-hydroxy-L-threonine transport, encoded by WP_043892667.1.
- L Arabinitol [extracellular space] ⇌ L Arabinitol [cytosol]. L arabinitol transport via passive diffusion, no gene assigned.
- Adenosine [extracellular space] + H+ [extracellular space] → Adenosine [cytosol] + H+ [cytosol]. Adenosine transport in via proton symport, encoded by WP_008916161.1 or WP_008916839.1.
- ATP [cytosol] + H2O [cytosol] + L-Aspartate [extracellular space] → ADP [cytosol] + L-Aspartate [cytosol] + H+ [cytosol] + Phosphate [cytosol]. L-aspartate transport via ABC system (EC 3.6.3.21), encoded by WP_008915026.1 and WP_008915027.1 and WP_008915028.1 and WP_008915029.1.
- L-Aspartate [extracellular space] + H+ [extracellular space] ⇌ L-Aspartate [cytosol] + H+ [cytosol]. L aspartate reversible transport via proton symport, encoded by WP_008916050.1.
- Cadmium [cytosol] + H+ [extracellular space] + Potassium [extracellular space] → H+ [cytosol] + Potassium [cytosol] + Cadmium [extracellular space]. Cadminum transport out via antiport, no gene assigned.
- Citrate [extracellular space] + Co2+ [extracellular space] + H+ [extracellular space] → Citrate [cytosol] + Co2+ [cytosol] + H+ [cytosol]. Citrate transport in via Co complex, no gene assigned.
- ATP [cytosol] + H2O [cytosol] + L-Carnitine [extracellular space] → ADP [cytosol] + L-Carnitine [cytosol] + H+ [cytosol] + Phosphate [cytosol]. L-carnitine transport via ABC system, no gene assigned.
- Cytosine [extracellular space] + H+ [extracellular space] → Cytosine [cytosol] + H+ [cytosol]. Cytosine transport in via proton symport, encoded by WP_008915181.1.
- ATP [cytosol] + Cu2+ [cytosol] + H2O [cytosol] → ADP [cytosol] + H+ [cytosol] + Phosphate [cytosol] + Cu2+ [extracellular space]. Copper export via ATPase (EC 3.6.3.4), encoded by WP_008915827.1.
- Cytidine [extracellular space] + H+ [extracellular space] → Cytidine [cytosol] + H+ [cytosol]. Cytidine transport in via proton symport, encoded by WP_008916161.1 or WP_008916839.1.
- H+ [extracellular space] + Diacetyl [cytosol] → H+ [cytosol] + Diacetyl [extracellular space]. Diacetyl transport out via proton antiport, no gene assigned.
- D-Alanine [extracellular space] + H+ [extracellular space] ⇌ D-Alanine [cytosol] + H+ [cytosol]. D-alanine transport via proton symport, encoded by WP_008915329.1 or WP_008915899.1.
- H+ [extracellular space] + D-Serine [extracellular space] ⇌ H+ [cytosol] + D-Serine [cytosol]. D-serine transport via proton symport, encoded by WP_008915329.1.
- 1-deoxy-D-xylulose [extracellular space] ⇌ 1-deoxy-D-xylulose [periplasm]. 1-deoxy-d-xyluose transport, encoded by WP_043892667.1.
- ATP [cytosol] + H2O [cytosol] + Fe2+ [extracellular space] → ADP [cytosol] + Fe2+ [cytosol] + H+ [cytosol] + Phosphate [cytosol]. Iron (II) transport via ABC system, encoded by WP_008914400.1.
- ATP [cytosol] + H2O [cytosol] + Fe3+ [extracellular space] → ADP [cytosol] + Fe3+ [cytosol] + H+ [cytosol] + Phosphate [cytosol]. Iron (III) transport via ABC system (EC 3.6.3.30), encoded by WP_008915483.1 and WP_008916936.1 and WP_008916938.1.
- Fumarate [extracellular space] + H+ [extracellular space] ⇌ Fumarate [cytosol] + H+ [cytosol]. Fumarate reversible transport via symport, encoded by WP_008915386.1.
- Phosphoenolpyruvate [cytosol] + D-Glucosamine [extracellular space] → D-Glucosamine 6-phosphate [cytosol] + Pyruvate [cytosol]. D-glucosamine transport via PEP:Pyr PTS, encoded by WP_008915836.1 and WP_008915837.1 and WP_008916166.1 and WP_008916167.1 and WP_043892854.1.
- D-Gluconate [extracellular space] + H+ [extracellular space] ⇌ D-Gluconate [cytosol] + H+ [cytosol]. D-gluconate transport via proton symport, reversible, encoded by WP_008914321.1.
- Phosphoenolpyruvate [cytosol] + D-Glucose [extracellular space] → D-Glucose 6-phosphate [cytosol] + Pyruvate [cytosol]. D-glucose transport via PEP:Pyr PTS, encoded by WP_008915836.1 and WP_008915837.1 and WP_008916166.1 and WP_008916167.1 and WP_043892854.1.
- ATP [cytosol] + H2O [cytosol] + L-Glutamate [extracellular space] → ADP [cytosol] + L-Glutamate [cytosol] + H+ [cytosol] + Phosphate [cytosol]. L-glutamate transport via ABC system (EC 3.6.3.21), encoded by (WP_008915171.1 and WP_008915172.1) or (WP_008915026.1 and WP_008915027.1 and WP_008915028.1 and WP_008915029.1).
- L-Glutamate [extracellular space] + H+ [extracellular space] ⇌ L-Glutamate [cytosol] + H+ [cytosol]. L glutamate transport via proton symport  reversible, encoded by WP_008916050.1 or WP_008916260.1.
- L-Glutamate [extracellular space] + Sodium [extracellular space] → L-Glutamate [cytosol] + Sodium [cytosol]. Na+/glutamate symport, encoded by WP_008914444.1 or WP_008915449.1.
- Glycine betaine [extracellular space] + H+ [extracellular space] ⇌ Glycine betaine [cytosol] + H+ [cytosol]. Glycine betaine transport via proton symport, reversible, no gene assigned.
- Phosphate [cytosol] + Glycerol 3-phosphate [extracellular space] → Glycerol 3-phosphate [cytosol] + Phosphate [extracellular space]. Glycerol-3-phosphate : phosphate antiporter, encoded by WP_008914619.1.
- Glycerol [extracellular space] → Glycerol [cytosol]. Glycerol transport via uniport (facilitated diffusion), encoded by WP_008916702.1.
- H+ [extracellular space] + Hexadecanoate (n-C16:0) [extracellular space] → H+ [cytosol] + Hexadecanoate (n-C16:0) [cytosol]. Hexadecanoate transport via proton symport, encoded by WP_043892886.1.
- H+ [periplasm] + Hexadecanoate (n-C16:0) [periplasm] → H+ [cytosol] + Hexadecanoate (n-C16:0) [cytosol]. Hexadecanoate transport via proton symport, encoded by WP_008914136.1 or WP_043892886.1.
- Hg2+ [extracellular space] ⇌ Hg2+ [cytosol]. Mercury transport, no gene assigned.
- H+ [extracellular space] + L-Histidine [extracellular space] ⇌ H+ [cytosol] + L-Histidine [cytosol]. L histidine reversible transport via proton symport, encoded by WP_008915895.1.
- H+ [extracellular space] + Hydroquinone [extracellular space] ⇌ H+ [cytosol] + Hydroquinone [cytosol]. Hydroquinone transport inout via proton symport, no gene assigned.
- H+ [extracellular space] + L-Isoleucine [extracellular space] ⇌ H+ [cytosol] + L-Isoleucine [cytosol]. L isoleucine reversible transport via proton symport, encoded by WP_008916770.1.
- H+ [extracellular space] + Myo-Inositol [extracellular space] ⇌ H+ [cytosol] + Myo-Inositol [cytosol]. Inositol transport in via proton symport, encoded by WP_043892705.1.
- ATP [cytosol] + H2O [cytosol] + Potassium [extracellular space] → ADP [cytosol] + H+ [cytosol] + Potassium [cytosol] + Phosphate [cytosol]. Potassium ABC transporter (EC 3.6.3.12), encoded by WP_008916337.1 and WP_008916338.1 and WP_008916339.1.
- H+ [extracellular space] + L-Leucine [extracellular space] ⇌ H+ [cytosol] + L-Leucine [cytosol]. L leucine reversible transport via proton symport, encoded by WP_008916770.1.
- L-Leucine [periplasm] + Sodium [periplasm] ⇌ L-Leucine [cytosol] + Sodium [cytosol]. L-leucine transport in via sodium symport, encoded by WP_008916770.1.
- L-Lysine [cytosol] + H+ [extracellular space] → H+ [cytosol] + L-Lysine [extracellular space]. L lysine transport out via proton antiport reversible, encoded by WP_008915679.1.
- L-Lactate [cytosol] + Sodium [cytosol] + 2 H+ [extracellular space] + L-Malate [extracellular space] → 2 H+ [cytosol] + L-Malate [cytosol] + L-Lactate [extracellular space] + Sodium [extracellular space]. Malate HNa lactate antiporter, encoded by WP_008915695.1.
- H+ [extracellular space] + L-Malate [extracellular space] ⇌ H+ [cytosol] + L-Malate [cytosol]. L malate reversible transport via proton symport, encoded by WP_008915386.1.
- L-Malate [extracellular space] + Sodium [extracellular space] → L-Malate [periplasm] + Sodium [periplasm]. Na+/malate symporter, encoded by WP_008915392.1.
- Phosphoenolpyruvate [cytosol] + D-Mannose [extracellular space] → D-Mannose 6-phosphate [cytosol] + Pyruvate [cytosol]. D-mannose transport via PEP:Pyr PTS, encoded by WP_008915836.1 and WP_008915837.1 and WP_008916166.1 and WP_008916167.1 and WP_043892854.1.
- ATP [cytosol] + H2O [cytosol] + L-Methionine [extracellular space] → ADP [cytosol] + H+ [cytosol] + L-Methionine [cytosol] + Phosphate [cytosol]. L-methionine transport via ABC system, encoded by (WP_008915129.1 and WP_008915130.1 and WP_008916154.1) or (WP_008916598.1 and WP_008916599.1 and WP_008916600.1).
- Magnesium [extracellular space] → Magnesium [cytosol]. Magnesium transport in/out via permease (no H+), encoded by WP_008915883.1.
- ATP [cytosol] + H2O [cytosol] + Mn2+ [extracellular space] → ADP [cytosol] + H+ [cytosol] + Mn2+ [cytosol] + Phosphate [cytosol]. Manganese transport via ABC system (EC 3.6.3.35), encoded by WP_008915560.1.
- Phosphoenolpyruvate [cytosol] + D-Mannitol [extracellular space] → D-Mannitol 1-phosphate [cytosol] + Pyruvate [cytosol]. Mannitol transport via PEP:Pyr PTS, encoded by WP_008916151.1 and WP_008916166.1 and WP_008916167.1.
- 4 H+ [cytosol] + Sodium [cytosol] + NADH [cytosol] + Ubiquinone-8 [cytosol] → NAD+ [cytosol] + Ubiquinol-8 [cytosol] + 3 H+ [periplasm] + Sodium [periplasm]. NADH: quinone oxidoreductas, NQR-type, encoded by WP_008914955.1 and WP_008914956.1 and WP_008914957.1 and WP_008914958.1 and WP_008914959.1 and WP_008914960.1.
- ATP [cytosol] + H2O [cytosol] + Nickel [extracellular space] → ADP [cytosol] + H+ [cytosol] + Nickel [cytosol] + Phosphate [cytosol]. Nickel transport via ABC system (EC 3.6.3.24), no gene assigned.
- H+ [extracellular space] + Octadecanoate (n-C18:0) [extracellular space] → H+ [cytosol] + Octadecanoate (n-C18:0) [cytosol]. Octadecanoate transport via proton symport, encoded by WP_043892886.1.
- H+ [periplasm] + Octadecanoate (n-C18:0) [periplasm] → H+ [cytosol] + Octadecanoate (n-C18:0) [cytosol]. Octadecanoate transport via proton symport, encoded by WP_008916134.1.
- H+ [periplasm] + Octadecenoate (n-C18:1) [periplasm] → H+ [cytosol] + Octadecenoate (n-C18:1) [cytosol]. Octadecenoate transport via proton symport, encoded by WP_008916134.1.
- H+ [extracellular space] + L-Phenylalanine [extracellular space] ⇌ H+ [cytosol] + L-Phenylalanine [cytosol]. L phenylalanine reversible transport via proton symport, encoded by WP_008915895.1.
- ATP [cytosol] + H2O [cytosol] + Phosphate [extracellular space] → ADP [cytosol] + H+ [cytosol] + 2 Phosphate [cytosol]. Phosphate transport via ABC system (EC 3.6.3.27), encoded by WP_008914406.1 and WP_008914407.1 and WP_008914408.1 and WP_008914409.1.
- ATP [cytosol] + H2O [cytosol] + L-Proline [extracellular space] → ADP [cytosol] + H+ [cytosol] + Phosphate [cytosol] + L-Proline [cytosol]. L-proline transport via ABC system, encoded by WP_008915002.1 and WP_008915003.1 and WP_008915004.1.
- ATP [cytosol] + H2O [cytosol] + Putrescine [extracellular space] → ADP [cytosol] + H+ [cytosol] + Phosphate [cytosol] + Putrescine [cytosol]. Putrescine transport via ABC system (EC 3.6.3.31), encoded by WP_008914552.1 and WP_008914553.1 and WP_008914554.1 and WP_008914555.1.
- Putrescine [cytosol] + Agmatine [periplasm] ⇌ Agmatine [cytosol] + Putrescine [periplasm]. Agmatine/putrescine antiporter (periplasm), encoded by WP_008915895.1 or WP_043892624.1.
- H+ [extracellular space] + Raffinose [extracellular space] → H+ [cytosol] + Raffinose [cytosol]. Raffinose transport in via proton symport, no gene assigned.
- ATP [cytosol] + H2O [cytosol] + D-Ribose [extracellular space] → ADP [cytosol] + H+ [cytosol] + Phosphate [cytosol] + D-Ribose [cytosol]. D-ribose transport via ABC system (EC 3.6.3.17), encoded by WP_008914262.1 and WP_008914263.1 and WP_008914264.1 and WP_008914265.1.
- H+ [extracellular space] + L-Serine [extracellular space] ⇌ H+ [cytosol] + L-Serine [cytosol]. L serine reversible transport via proton symport, encoded by WP_008915164.1.
- ATP [cytosol] + H2O [cytosol] + Spermidine [extracellular space] → ADP [cytosol] + H+ [cytosol] + Phosphate [cytosol] + Spermidine [cytosol]. Spermidine transport via ABC system (EC 3.6.3.31), encoded by WP_008914552.1 and WP_008914553.1 and WP_008914554.1 and WP_008914555.1.
- Sulfur [extracellular space] ⇌ Sulfur [cytosol]. Sulfur diffusion, spontaneous (no gene).
- H+ [cytosol] + Succinate [cytosol] → H+ [extracellular space] + Succinate [extracellular space]. Succinate efflux via proton symport, encoded by WP_008916926.1.
- Phosphoenolpyruvate [cytosol] + Sucrose [extracellular space] → Pyruvate [cytosol] + Sucrose 6-phosphate [cytosol]. Sucrose transport via PEP:Pyr PTS, no gene assigned.
- ATP [cytosol] + H2O [cytosol] + Sulfate [extracellular space] → ADP [cytosol] + H+ [cytosol] + Phosphate [cytosol] + Sulfate [cytosol]. Sulfate transport via ABC system (EC 3.6.3.25), encoded by WP_008915770.1 or (WP_008916170.1 and WP_008916171.1 and WP_008916172.1 and WP_008916173.1) or (WP_008916170.1 and WP_008916171.1 and WP_008916172.1 and WP_043892618.1 and WP_043892708.1).
- H+ [extracellular space] + Thymidine [extracellular space] → H+ [cytosol] + Thymidine [cytosol]. Thymidine transport in via proton symport, encoded by WP_008916161.1 or WP_008916839.1.
- Phosphoenolpyruvate [cytosol] + Trehalose [extracellular space] → Pyruvate [cytosol] + Alpha,alpha'-Trehalose 6-phosphate [cytosol]. Trehalose transport via PEP:Pyr PTS (EC 2.7.1.69), encoded by WP_008916166.1 and WP_008916167.1 and WP_008916168.1 and WP_008916582.1.
- H+ [extracellular space] + L-Tryptophan [extracellular space] ⇌ H+ [cytosol] + L-Tryptophan [cytosol]. L tryptophan reversible transport via proton symport, encoded by WP_008915895.1 or WP_043892722.1.
- ATP [cytosol] + H2O [cytosol] + Thiosulfate [extracellular space] → ADP [cytosol] + H+ [cytosol] + Phosphate [cytosol] + Thiosulfate [cytosol]. Thiosulfate transport via ABC system (EC 3.6.3.25), encoded by WP_008915770.1 or (WP_008916170.1 and WP_008916171.1 and WP_008916172.1 and WP_008916173.1) or (WP_008916170.1 and WP_008916171.1 and WP_008916172.1 and WP_043892618.1).
- H+ [extracellular space] + Tetradecanoate (n-C14:0) [extracellular space] → H+ [cytosol] + Tetradecanoate (n-C14:0) [cytosol]. Tetradecanoate transport via proton symport, encoded by WP_043892886.1.
- H+ [extracellular space] + L-Tyrosine [extracellular space] ⇌ H+ [cytosol] + L-Tyrosine [cytosol]. L tyrosine reversible transport via proton symport, encoded by WP_008915655.1 or WP_008915895.1.
- H+ [extracellular space] + Uracil [extracellular space] → H+ [cytosol] + Uracil [cytosol]. Uracil transport in via proton symport, encoded by WP_008915876.1.
- H+ [extracellular space] + L-Valine [extracellular space] ⇌ H+ [cytosol] + L-Valine [cytosol]. L valine reversible transport via proton symport, encoded by WP_008916770.1.
- H+ [extracellular space] + Xanthine [extracellular space] → H+ [cytosol] + Xanthine [cytosol]. Xanthine transport in via proton symport, encoded by WP_008914443.1.
- ATP [cytosol] + H2O [cytosol] + Zinc [extracellular space] → ADP [cytosol] + H+ [cytosol] + Phosphate [cytosol] + Zinc [cytosol]. Zinc transport via ABC system (EC 3.6.3.5), encoded by WP_008915560.1.
- Formate [extracellular space] + H+ [extracellular space] → Formate [cytosol] + H+ [cytosol]. Formate transport in via proton symport, encoded by WP_008915198.1.
- Formate [cytosol] → Formate [extracellular space]. Formate transport via diffusion, encoded by WP_008915198.1.
- H+ [extracellular space] + Nitrite [extracellular space] ⇌ H+ [cytosol] + Nitrite [cytosol]. Nitrite transport in via proton symport, reversible, encoded by WP_008914564.1.
- Nitrite [cytosol] + Nitrate [extracellular space] → Nitrate [cytosol] + Nitrite [extracellular space]. Nitrate transport in via nitrite antiport, encoded by WP_008914564.1.

Genes: WP_043892667.1, WP_008916161.1, WP_008916839.1, WP_008915895.1, WP_043892624.1, WP_008915026.1, WP_008915027.1, WP_008915028.1, WP_008915029.1, WP_008916050.1, WP_008915181.1, WP_008915827.1, WP_008915329.1, WP_008915899.1, WP_008914400.1, WP_008915483.1, WP_008916936.1, WP_008916938.1, WP_008915198.1, WP_008915386.1, WP_008915836.1, WP_008915837.1, WP_008916166.1, WP_008916167.1, WP_043892854.1, WP_008914321.1, WP_008915171.1, WP_008915172.1, WP_008916260.1, WP_008914444.1, WP_008915449.1, WP_008914619.1, WP_008916702.1, WP_043892886.1, WP_008914136.1, WP_008916770.1, WP_043892705.1, WP_008916337.1, WP_008916338.1, WP_008916339.1, WP_008915679.1, WP_008915695.1, WP_008915392.1, WP_008915129.1, WP_008915130.1, WP_008916154.1, WP_008916598.1, WP_008916599.1, WP_008916600.1, WP_008915883.1, WP_008915560.1, WP_008916151.1, WP_008914955.1, WP_008914956.1, WP_008914957.1, WP_008914958.1, WP_008914959.1, WP_008914960.1, WP_008914564.1, WP_008916134.1, WP_008914406.1, WP_008914407.1, WP_008914408.1, WP_008914409.1, WP_008915002.1, WP_008915003.1, WP_008915004.1, WP_008914552.1, WP_008914553.1, WP_008914554.1, WP_008914555.1, WP_008914262.1, WP_008914263.1, WP_008914264.1, WP_008914265.1, WP_008915164.1, WP_008916926.1, WP_008915770.1, WP_008916170.1, WP_008916171.1, WP_008916172.1, WP_008916173.1, WP_043892618.1, WP_043892708.1, WP_008916168.1, WP_008916582.1, WP_043892722.1, WP_008915655.1, WP_008915876.1, WP_008914443.1